One subsystem of AGORA2 Bacillus cereus VD022, a genome-scale metabolic model of Bacillus cereus VD022, version 2.01: 202 reactions and 240 genes (part 2 of 2).

reaction | equation | compartment | EC | gene rule | PMID
Glycyl-L-glutamate transport via ABC system | ATP [cytosol] + Glycyl-L-glutamate [extracellular space] + H2O [cytosol] => ADP [cytosol] + Glycyl-L-glutamate [cytosol] + H+ [cytosol] + phosphate [cytosol] | several | - | (IC1_RS30510 or IC1_RS20845 or IC1_RS30345 or IC1_RS14750 or IC1_RS15995) or (IC1_RS13395 or IC1_RS14740 or IC1_RS15985 or IC1_RS30335 or IC1_RS14330) or (IC1_RS14745 or IC1_RS30505 or IC1_RS30340 or IC1_RS15990) or IC1_RS20865 or (IC1_RS10590 or IC1_RS10415 or IC1_RS07005 or IC1_RS30370 or IC1_RS30365 or IC1_RS19260 or IC1_RS07020 or IC1_RS30350 or IC1_RS15975 or IC1_RS20000 or IC1_RS14730 or IC1_RS28095 or IC1_RS16005) | -
Transport of Glycylleucine by the Apical Pept1 Amino Acid Transporters | Glycylleucine [extracellular space] + H+ [extracellular space] => Glycylleucine [cytosol] + H+ [cytosol] | several | - | (IC1_RS30510 or IC1_RS30345 or IC1_RS20845 or IC1_RS14750 or IC1_RS15995) or (IC1_RS30335 or IC1_RS14330 or IC1_RS15985 or IC1_RS14740 or IC1_RS13395) or (IC1_RS30505 or IC1_RS30340 or IC1_RS15990 or IC1_RS14745) or IC1_RS20865 or (IC1_RS07020 or IC1_RS19260 or IC1_RS30365 or IC1_RS30370 or IC1_RS07005 or IC1_RS10415 or IC1_RS10590 or IC1_RS16005 or IC1_RS28095 or IC1_RS14730 or IC1_RS20000 or IC1_RS15975 or IC1_RS30350) | -
Glycyl-L-methionine transport via ABC system | ATP [cytosol] + Glycyl-L-methionine [extracellular space] + H2O [cytosol] => ADP [cytosol] + Glycyl-L-methionine [cytosol] + H+ [cytosol] + phosphate [cytosol] | several | - | (IC1_RS30345 or IC1_RS20845 or IC1_RS30510 or IC1_RS15995 or IC1_RS14750) or (IC1_RS13395 or IC1_RS15985 or IC1_RS14740 or IC1_RS30335 or IC1_RS14330) or (IC1_RS30340 or IC1_RS30505 or IC1_RS15990 or IC1_RS14745) or IC1_RS20865 or (IC1_RS30370 or IC1_RS07005 or IC1_RS30365 or IC1_RS19260 or IC1_RS07020 or IC1_RS10590 or IC1_RS10415 or IC1_RS14730 or IC1_RS20000 or IC1_RS16005 or IC1_RS28095 or IC1_RS15975 or IC1_RS30350) | -
Glycyl-L-phenylalanine transport via ABC system | ATP [cytosol] + Glycylphenylalanine [extracellular space] + H2O [cytosol] => ADP [cytosol] + Glycylphenylalanine [cytosol] + H+ [cytosol] + phosphate [cytosol] | several | - | (IC1_RS15995 or IC1_RS14750 or IC1_RS20845 or IC1_RS30345 or IC1_RS30510) or (IC1_RS13395 or IC1_RS30335 or IC1_RS14330 or IC1_RS14740 or IC1_RS15985) or (IC1_RS15990 or IC1_RS30505 or IC1_RS30340 or IC1_RS14745) or IC1_RS20865 or (IC1_RS30370 or IC1_RS07005 or IC1_RS30365 or IC1_RS19260 or IC1_RS07020 or IC1_RS10415 or IC1_RS10590 or IC1_RS14730 or IC1_RS20000 or IC1_RS28095 or IC1_RS16005 or IC1_RS30350 or IC1_RS15975) | -
Glycyl-L-proline transport via ABC system | ATP [cytosol] + Glycylproline [extracellular space] + H2O [cytosol] => ADP [cytosol] + Glycylproline [cytosol] + H+ [cytosol] + phosphate [cytosol] | several | - | (IC1_RS14750 or IC1_RS15995 or IC1_RS30510 or IC1_RS20845 or IC1_RS30345) or (IC1_RS13395 or IC1_RS14330 or IC1_RS30335 or IC1_RS15985 or IC1_RS14740) or (IC1_RS14745 or IC1_RS15990 or IC1_RS30505 or IC1_RS30340) or IC1_RS20865 or (IC1_RS20000 or IC1_RS14730 or IC1_RS28095 or IC1_RS16005 or IC1_RS30350 or IC1_RS15975 or IC1_RS30365 or IC1_RS30370 or IC1_RS07005 or IC1_RS07020 or IC1_RS19260 or IC1_RS10415 or IC1_RS10590) | -
Glycyl-L-tyrosine transport via ABC system | ATP [cytosol] + Glycyl-L-tyrosine [extracellular space] + H2O [cytosol] => ADP [cytosol] + Glycyl-L-tyrosine [cytosol] + H+ [cytosol] + phosphate [cytosol] | several | - | (IC1_RS20845 or IC1_RS30345 or IC1_RS30510 or IC1_RS15995 or IC1_RS14750) or (IC1_RS14740 or IC1_RS15985 or IC1_RS30335 or IC1_RS14330 or IC1_RS13395) or (IC1_RS14745 or IC1_RS15990 or IC1_RS30505 or IC1_RS30340) or IC1_RS20865 or (IC1_RS19260 or IC1_RS07020 or IC1_RS07005 or IC1_RS30370 or IC1_RS30365 or IC1_RS10590 or IC1_RS10415 or IC1_RS16005 or IC1_RS28095 or IC1_RS14730 or IC1_RS20000 or IC1_RS15975 or IC1_RS30350) | -
Glycine Reversible Transport via Proton Symport | Glycine [extracellular space] + H+ [extracellular space] <=> Glycine [cytosol] + H+ [cytosol] | several | - | 718223.3.5607_7.peg | -
H2O Transport via Diffusion | H2O [extracellular space] <=> H2O [cytosol] | several | - | - | -
h2s transport (diffusion) | Hydrogen sulfide [extracellular space] <=> Hydrogen sulfide [cytosol] | several | - | - | -
Heme transport via ABC system | ATP [cytosol] + H2O [cytosol] + Protoheme [extracellular space] => ADP [cytosol] + H+ [cytosol] + Protoheme [cytosol] + phosphate [cytosol] | several | 3.6.3.41 | - | -
hexanesulfonate transport via ABC system | ATP [cytosol] + H2O [cytosol] + hexanesulfonate [extracellular space] => ADP [cytosol] + H+ [cytosol] + hexanesulfonate [cytosol] + phosphate [cytosol] | several | - | IC1_RS10235 and IC1_RS10230 and IC1_RS10240 | -
Mercury (Hg+2) ABC transporter | ATP [cytosol] + H2O [cytosol] + Hg2+ [cytosol] => ADP [cytosol] + H+ [cytosol] + Hg2+ [extracellular space] + phosphate [cytosol] | several | - | IC1_RS24975 or IC1_RS06285 | -
L-histidine reversible transport via proton symport | H+ [extracellular space] + L-histidine [extracellular space] <=> H+ [cytosol] + L-histidine [cytosol] | several | - | - | -
Hypoxanthine transport irreversible | Hypoxanthine [extracellular space] => Hypoxanthine [cytosol] | several | - | IC1_RS14105 or IC1_RS27160 | -
L-isoleucine transport via ABC system | ATP [cytosol] + H2O [cytosol] + L-isoleucine [extracellular space] => ADP [cytosol] + H+ [cytosol] + L-isoleucine [cytosol] + phosphate [cytosol] | several | - | 718223.3.4015_22.peg or 718223.3.4016_25.peg or 718223.3.4017_24.peg or 718223.3.4018_23.peg or 718223.3.4019_26.peg | -
L-isoleucine reversible transport via proton symport | H+ [extracellular space] + L-isoleucine [extracellular space] <=> H+ [cytosol] + L-isoleucine [cytosol] | several | - | IC1_RS14335 or IC1_RS17230 or IC1_RS27180 or IC1_RS19440 or IC1_RS01735 or IC1_RS20115 | -
Transport of L-Isoleucine  via Sodium Symport | L-isoleucine [extracellular space] + Sodium [extracellular space] => L-isoleucine [cytosol] + Sodium [cytosol] | several | - | 718223.3.2941_27.peg or 718223.3.349_27.peg or 718223.3.3543_27.peg or 718223.3.3998_27.peg or 718223.3.4140_27.peg or 718223.3.5610_27.peg | -
Inosine Transport in via Proton Symport, Reversible | H+ [extracellular space] + Inosine [extracellular space] <=> H+ [cytosol] + Inosine [cytosol] | several | - | IC1_RS32500 | -
isethionate transport via ABC system | ATP [cytosol] + H2O [cytosol] + Isethionic acid [extracellular space] => ADP [cytosol] + H+ [cytosol] + Isethionic acid [cytosol] + phosphate [cytosol] | several | - | IC1_RS10235 and IC1_RS10230 and IC1_RS10240 | -
Isoniazid permease | Isoniazid [extracellular space] <=> Isoniazid [cytosol] | several | - | - | -
L-cysteate transport via ABC system | L-cysteate(1-) [extracellular space] + ATP [cytosol] + H2O [cytosol] => L-cysteate(1-) [cytosol] + ADP [cytosol] + H+ [cytosol] + phosphate [cytosol] | several | - | IC1_RS10235 and IC1_RS10230 and IC1_RS10240 | -
L-leucine transport via ABC system | ATP [cytosol] + H2O [cytosol] + L-leucine [extracellular space] => ADP [cytosol] + H+ [cytosol] + L-leucine [cytosol] + phosphate [cytosol] | several | - | 718223.3.4015_22.peg or 718223.3.4016_25.peg or 718223.3.4017_24.peg or 718223.3.4018_23.peg or 718223.3.4019_26.peg | -
L-leucine reversible transport via proton symport | H+ [extracellular space] + L-leucine [extracellular space] <=> H+ [cytosol] + L-leucine [cytosol] | several | - | IC1_RS20115 or IC1_RS17230 or IC1_RS14335 or IC1_RS27180 or IC1_RS19440 or IC1_RS01735 | -
Transport of L-Leucine via Sodium Symport | L-leucine [extracellular space] + Sodium [extracellular space] => L-leucine [cytosol] + Sodium [cytosol] | several | - | 718223.3.2941_27.peg or 718223.3.349_27.peg or 718223.3.3543_27.peg or 718223.3.3998_27.peg or 718223.3.4140_27.peg or 718223.3.5610_27.peg | -
L-lysine transport out via proton antiport (cytoplasm to extracellular) | H+ [extracellular space] + L-lysine [cytosol] => H+ [cytosol] + L-lysine [extracellular space] | several | - | IC1_RS12665 or IC1_RS18035 or IC1_RS19805 | -
L-Lactate Reversible Transport via Proton Symport | H+ [extracellular space] + L-lactate [extracellular space] <=> H+ [cytosol] + L-lactate [cytosol] | several | - | WP_001099345.1 or IC1_RS27585 or IC1_RS16280 or IC1_RS24175 or WP_000109120.1 | -
maltohexaose transport via ABC system | ATP [cytosol] + H2O [cytosol] + Maltohexaose [extracellular space] => ADP [cytosol] + H+ [cytosol] + Maltohexaose [cytosol] + phosphate [cytosol] | several | - | IC1_RS04620 or IC1_RS04625 or IC1_RS04600 or IC1_RS04615 | -
Maltotriose transport via ABC system | ATP [cytosol] + H2O [cytosol] + maltotriose [extracellular space] => ADP [cytosol] + H+ [cytosol] + maltotriose [cytosol] + phosphate [cytosol] | several | 3.6.3 | IC1_RS04615 and IC1_RS04625 and IC1_RS04620 and IC1_RS04600 | -
maltose transport via ABC system | ATP [cytosol] + H2O [cytosol] + Maltose [extracellular space] => ADP [cytosol] + H+ [cytosol] + Maltose [cytosol] + phosphate [cytosol] | several | 3.6.3.19 | IC1_RS04600 or (IC1_RS04615 and IC1_RS04620 and IC1_RS04625) | -
maltose transport via PEP:Pyr PTS | Maltose [extracellular space] + Phosphoenolpyruvate [cytosol] => Maltose 6-phosphate [cytosol] + Pyruvate [cytosol] | several | - | IC1_RS04440 and unknown gene and IC1_RS25170 and IC1_RS25170 | -
Methanol Diffusion | methanol [extracellular space] <=> methanol [cytosol] | several | - | - | -
L-methionyl-L-alanine transport via ABC system | ATP [cytosol] + H2O [cytosol] + L-methionyl-L-alanine [extracellular space] => ADP [cytosol] + H+ [cytosol] + L-methionyl-L-alanine [cytosol] + phosphate [cytosol] | several | - | (IC1_RS30345 or IC1_RS20845 or IC1_RS30510 or IC1_RS15995 or IC1_RS14750) or (IC1_RS30335 or IC1_RS14330 or IC1_RS15985 or IC1_RS14740 or IC1_RS13395) or (IC1_RS14745 or IC1_RS15990 or IC1_RS30340 or IC1_RS30505) or IC1_RS20865 or (IC1_RS07005 or IC1_RS30370 or IC1_RS30365 or IC1_RS19260 or IC1_RS07020 or IC1_RS10590 or IC1_RS10415 or IC1_RS20000 or IC1_RS14730 or IC1_RS16005 or IC1_RS28095 or IC1_RS15975 or IC1_RS30350) | -
D-methionine transport via ABC system | ATP [cytosol] + H2O [cytosol] + D-Methionine [extracellular space] => ADP [cytosol] + H+ [cytosol] + D-Methionine [cytosol] + phosphate [cytosol] | several | - | (IC1_RS30280 or WP_000735090.1 or IC1_RS26575 or WP_001226751.1 or IC1_RS26570 or IC1_RS25750 or WP_000721588.1) and unknown gene and (IC1_RS25755 or IC1_RS26565 or IC1_RS30270) | -
L-methionine S-oxide transport via ABC system | ATP [cytosol] + H2O [cytosol] + L-Methionine Sulfoxide [extracellular space] => ADP [cytosol] + H+ [cytosol] + L-Methionine Sulfoxide [cytosol] + phosphate [cytosol] | several | - | (WP_001226751.1 or WP_000721588.1 or IC1_RS25750 or IC1_RS26570 or IC1_RS30280 or IC1_RS26575 or WP_000735090.1) and unknown gene and (IC1_RS30270 or IC1_RS26565 or IC1_RS25755) | -
L-methionine R-oxide transport via ABC system | ATP [cytosol] + H2O [cytosol] + L-methionine-R-sulfoxide [extracellular space] => ADP [cytosol] + H+ [cytosol] + L-methionine-R-sulfoxide [cytosol] + phosphate [cytosol] | several | - | unknown gene and (IC1_RS30270 or IC1_RS26565 or IC1_RS25755) and (WP_000721588.1 or IC1_RS25750 or IC1_RS26570 or WP_001226751.1 or WP_000735090.1 or IC1_RS26575 or IC1_RS30280) | -
L-methionine transport via ABC system | ATP [cytosol] + H2O [cytosol] + L-methionine [extracellular space] => ADP [cytosol] + H+ [cytosol] + L-methionine [cytosol] + phosphate [cytosol] | several | - | 718223.3.2405_28.peg or 718223.3.2406_27.peg or 718223.3.2407_26.peg or 718223.3.5311_25.peg or 718223.3.5313_23.peg or 718223.3.5478_23.peg or 718223.3.5479_24.peg or 718223.3.5480_25.peg or 718223.3.5481_25.peg or 718223.3.6242_24.peg or 718223.3.6243_23.peg or 718223.3.6244_25.peg | -
L-methionine reversible transport via proton symport | H+ [extracellular space] + L-methionine [extracellular space] <=> H+ [cytosol] + L-methionine [cytosol] | several | - | 718223.3.3536.peg | -
Menaquinone Secretion/ Uptake (Menaquinone 8) | Menaquinone 8 [cytosol] <=> Menaquinone 8 [extracellular space] | several | - | - | -
mannitol transport via PEP:Pyr PTS | D-Mannitol [extracellular space] + Phosphoenolpyruvate [cytosol] => D-Mannitol 1-phosphate [cytosol] + Pyruvate [cytosol] | several | - | unknown genes and IC1_RS04440 | -
manganese transport via ABC system | ATP [cytosol] + H2O [cytosol] + Mn2+ [extracellular space] => ADP [cytosol] + H+ [cytosol] + Mn2+ [cytosol] + phosphate [cytosol] | several | 3.6.3.35 | IC1_RS09020 and IC1_RS09010 and unknown gene and IC1_RS09015 | -
manganese transport in via proton symport | H+ [extracellular space] + Mn2+ [extracellular space] => H+ [cytosol] + Mn2+ [cytosol] | several | - | IC1_RS19285 | -
molybdate transport via ABC system | ATP [cytosol] + H2O [cytosol] + Molybdate [extracellular space] => ADP [cytosol] + H+ [cytosol] + Molybdate [cytosol] + phosphate [cytosol] | several | 3.6.3.29 | IC1_RS30405 | -
MOPS transport via ABC system | ATP [cytosol] + H2O [cytosol] + 3-(n-Morpholino)Propanesulfonic Acid [extracellular space] => ADP [cytosol] + H+ [cytosol] + 3-(n-Morpholino)Propanesulfonic Acid [cytosol] + phosphate [cytosol] | several | - | IC1_RS10240 and IC1_RS10235 and IC1_RS10230 | -
Menaquinone 7 secretion | Menaquinone 7 [cytosol] => Menaquinone 7 [extracellular space] | several | - | - | -
methanesulfonate transport via ABC system (periplasm) | ATP [cytosol] + H2O [cytosol] + methanesulfonate [extracellular space] => ADP [cytosol] + H+ [cytosol] + methanesulfonate [cytosol] + phosphate [cytosol] | several | - | IC1_RS10240 and IC1_RS10230 and IC1_RS10235 | -
Uptake of Nicotinic Acid | Nicotinate [extracellular space] => Nicotinate [cytosol] | several | - | 718223.3.4788.peg | -
Sodium Proton Antiporter (H:Na Is 1:1) | H+ [extracellular space] + Sodium [cytosol] <=> H+ [cytosol] + Sodium [extracellular space] | several | - | (IC1_RS00760 or IC1_RS26285 or IC1_RS14415) or IC1_RS27135 or (IC1_RS27135 and (IC1_RS25365 or WP_000843986.1 or WP_000711513.1 or WP_000253734.1)) | -
Transport of Ammonium ion | Ammonium [extracellular space] <=> Ammonium [cytosol] | several | 3.2.1.18 | - | -
NMN permease | NMN [extracellular space] => NMN [cytosol] | several | - | 718223.3.6265_8.peg | -
nitrate transport in via proton symport | H+ [extracellular space] + Nitrate [extracellular space] => H+ [cytosol] + Nitrate [cytosol] | several | - | IC1_RS20570 | -
nitrate transport in via nitrite antiport | Nitrite [cytosol] + Nitrate [extracellular space] => Nitrite [extracellular space] + Nitrate [cytosol] | several | - | 718223.3.4230_9.peg | -
O2 transport in via diffusion | O2 [extracellular space] => O2 [cytosol] | several | - | - | -
Orotate Transporter | H+ [extracellular space] + Orotate [extracellular space] => H+ [cytosol] + Orotate [cytosol] | several | - | - | -
Oxalate secretion by diffusion | oxalate(2-) [cytosol] => oxalate(2-) [extracellular space] | several | - | - | -
Lead (Pb+2) ABC transporter | ATP [cytosol] + H2O [cytosol] + Lead [cytosol] => ADP [cytosol] + H+ [cytosol] + Lead [extracellular space] + phosphate [cytosol] | several | - | IC1_RS06285 or IC1_RS24975 | -
pimelate transport via diffusion, reversible | Pimelate [extracellular space] <=> Pimelate [cytosol] | several | - | - | -
phosphate transport via ABC system | ATP [cytosol] + H2O [cytosol] + phosphate [extracellular space] => ADP [cytosol] + H+ [cytosol] + 2 phosphate [cytosol] | several | 3.6.3.27 | IC1_RS03340 and (IC1_RS03325 or IC1_RS27055) and (IC1_RS27050 or IC1_RS03330) and (IC1_RS27045 or IC1_RS03335) | -
PIt6b irreversible | H+ [extracellular space] + phosphate [extracellular space] => H+ [cytosol] + phosphate [cytosol] | several | - | IC1_RS17285 | -
PIt7ir | 3 Sodium [extracellular space] + phosphate [extracellular space] => 3 Sodium [cytosol] + phosphate [cytosol] | several | - | IC1_RS14250 | -
Pantothenate sodium symporter | Sodium [extracellular space] + (R)-Pantothenate [extracellular space] => Sodium [cytosol] + (R)-Pantothenate [cytosol] | several | - | 718223.3.1473_1.peg or 718223.3.3338_1.peg | -
Diphosphate export via proton symport | H+ [cytosol] + Diphosphate [cytosol] => H+ [extracellular space] + Diphosphate [extracellular space] | several | - | IC1_RS17285 | -
Transport of Proline via Pat4 | L-proline [extracellular space] <=> L-proline [cytosol] | several | - | IC1_RS09800 | -
L proline transport in via proton symport | H+ [extracellular space] + L-proline [extracellular space] => H+ [cytosol] + L-proline [cytosol] | several | - | IC1_RS09800 | -
Na+/Proline-L Symporter | Sodium [extracellular space] + L-proline [extracellular space] => Sodium [cytosol] + L-proline [cytosol] | several | - | IC1_RS16230 | -
Putrescine-ABC transport | ATP [cytosol] + H2O [cytosol] + Putrescine [extracellular space] => ADP [cytosol] + H+ [cytosol] + phosphate [cytosol] + Putrescine [cytosol] | several | 3.6.3.31 | IC1_RS16475 and IC1_RS16480 and unknown genes and (IC1_RS16465 or IC1_RS24100) and IC1_RS16470 | -
riboflavin transport in via proton symport reversible | H+ [extracellular space] + Riboflavin [extracellular space] <=> H+ [cytosol] + Riboflavin [cytosol] | several | - | IC1_RS17425 | -
salicin transport via PEP:Pyr PTS | Phosphoenolpyruvate [cytosol] + Salicin [extracellular space] => Pyruvate [cytosol] + Salicin 6-phosphate [cytosol] | several | - | IC1_RS04440 and unknown genes | -
D sorbitol transport via PEPPyr PTS | Phosphoenolpyruvate [cytosol] + D-glucitol [extracellular space] => Pyruvate [cytosol] + D-Sorbitol 6-phosphate [cytosol] | several | - | IC1_RS04440 and unknown genes | -
sulfate transport in via proton symport | H+ [extracellular space] + sulfate [extracellular space] <=> H+ [cytosol] + sulfate [cytosol] | several | - | IC1_RS14655 or IC1_RS27350 | -
spermidine transport via ABC system | ATP [cytosol] + H2O [cytosol] + Spermidine [extracellular space] => ADP [cytosol] + H+ [cytosol] + phosphate [cytosol] + Spermidine [cytosol] | several | 3.6.3.31 | unknown genes and IC1_RS16470 and (IC1_RS24100 or IC1_RS16465) and IC1_RS16475 and IC1_RS16480 and unknown gene | -
succinate transport via proton symport | H+ [extracellular space] + Succinate [extracellular space] <=> H+ [cytosol] + Succinate [cytosol] | several | - | - | -
sucrose transport via PEP:Pyr PTS | Phosphoenolpyruvate [cytosol] + Sucrose [extracellular space] => Pyruvate [cytosol] + Sucrose 6-phosphate [cytosol] | several | 2.7.1.69 | unknown gene and IC1_RS04440 and unknown genes | -
sulfoacetate transport via ABC system | ATP [cytosol] + H2O [cytosol] + sulfoacetate [extracellular space] => ADP [cytosol] + H+ [cytosol] + phosphate [cytosol] + sulfoacetate [cytosol] | several | - | IC1_RS10235 and IC1_RS10230 and IC1_RS10240 | -
taurine transport via ABC system | ATP [cytosol] + H2O [cytosol] + Taurine [extracellular space] => ADP [cytosol] + H+ [cytosol] + phosphate [cytosol] + Taurine [cytosol] | several | 3.6.3.36 | IC1_RS10230 and IC1_RS10235 and IC1_RS10240 | -
Thymidine Transport in via Proton Symport Reversible | H+ [extracellular space] + Thymidine [extracellular space] <=> H+ [cytosol] + Thymidine [cytosol] | several | - | IC1_RS32500 | -
thiamine transport via ABC system | ATP [cytosol] + H2O [cytosol] + Thiamin [extracellular space] => ADP [cytosol] + H+ [cytosol] + phosphate [cytosol] + Thiamin [cytosol] | several | - | 718223.3.105_25.peg or 718223.3.2867_25.peg or 718223.3.2868_24.peg or 718223.3.2869_23.peg or 718223.3.5179_25.peg or 718223.3.5180_23.peg or 718223.3.5181_24.peg | -
L-threonine reversible transport via proton symport | H+ [extracellular space] + L-threonine [extracellular space] <=> H+ [cytosol] + L-threonine [cytosol] | several | - | - | -
trehalose transport via PEP:Pyr PTS | Phosphoenolpyruvate [cytosol] + Trehalose [extracellular space] => Pyruvate [cytosol] + alpha,alpha-Trehalose 6-phosphate [cytosol] | several | 2.7.1.69 | IC1_RS04440 and IC1_RS27490 and IC1_RS27490 and unknown gene | -
uracil transport in via proton symport | H+ [extracellular space] + uracil [extracellular space] => H+ [cytosol] + uracil [cytosol] | several | - | IC1_RS05235 | -
Uridine Transport in via Proton Symport Reversible | H+ [extracellular space] + Uridine [extracellular space] <=> H+ [cytosol] + Uridine [cytosol] | several | - | IC1_RS32500 | -
L-valine transport via ABC system | ATP [cytosol] + H2O [cytosol] + L-valine [extracellular space] => ADP [cytosol] + H+ [cytosol] + phosphate [cytosol] + L-valine [cytosol] | several | - | 718223.3.4015_22.peg or 718223.3.4016_25.peg or 718223.3.4017_24.peg or 718223.3.4018_23.peg or 718223.3.4019_26.peg | -
L-valine reversible transport via proton symport | H+ [extracellular space] + L-valine [extracellular space] <=> H+ [cytosol] + L-valine [cytosol] | several | - | IC1_RS01735 or IC1_RS19440 or IC1_RS27180 or IC1_RS14335 or IC1_RS17230 or IC1_RS20115 | -
L-Valine Transport in via Sodium Symport | Sodium [extracellular space] + L-valine [extracellular space] => Sodium [cytosol] + L-valine [cytosol] | several | - | 718223.3.2941_27.peg or 718223.3.349_27.peg or 718223.3.3543_27.peg or 718223.3.3998_27.peg or 718223.3.4140_27.peg or 718223.3.5610_27.peg | -
xanthine transport in via proton symport | H+ [extracellular space] + Xanthine [extracellular space] => H+ [cytosol] + Xanthine [cytosol] | several | - | 718223.3.3670.peg or 718223.3.4812.peg or 718223.3.5373.peg | -
Major Facilitator (Mfs) Tcdb:2.A.18.6.3 | L-glutamate [extracellular space] + Sodium [extracellular space] => L-glutamate [cytosol] + Sodium [cytosol] | several | - | IC1_RS16975 or IC1_RS24230 | -
Major Facilitator(MFS) TCDB:2.A.1.14.6 | Chloride [extracellular space] <=> Chloride [cytosol] | several | - | - | -
Major Facilitator (Mfs) Tcdb:2.A.18.8.1 | H+ [extracellular space] + L-serine [extracellular space] => H+ [cytosol] + L-serine [cytosol] | several | - | IC1_RS27165 or IC1_RS08050 | -
Major Facilitator (Mfs) Tcdb:2.A.1.44.1 | L-serine [extracellular space] <=> L-serine [cytosol] | several | - | 718223.3.1653_12.peg | -
7-Aminoclonazepam transport, reversible, hypothetical reaction | 7-Aminoclonazepam [extracellular space] <=> 7-Aminoclonazepam [cytosol] | several | - | - | -
7-Amino Nitrozepam transport, reversible, hypothetical reaction | 7-Amino Nitrozepam [extracellular space] <=> 7-Amino Nitrozepam [cytosol] | several | - | - | -
Chloramphenicol transport, reversible, hypothetical reaction | Chloramphenicol [extracellular space] <=> Chloramphenicol [cytosol] | several | - | - | -
Clonazepam transport, reversible, hypothetical reaction | Clonazepam [extracellular space] <=> Clonazepam [cytosol] | several | - | - | -
Nitrosochloramphenicol transport, reversible, hypothetical reaction | Nitrosochloramphenicol [extracellular space] <=> Nitrosochloramphenicol [cytosol] | several | - | - | -
Nitrazepam transport, reversible, hypothetical reaction | Nitrazepam, Benzalin, Neozepam [extracellular space] <=> Nitrazepam, Benzalin, Neozepam [cytosol] | several | - | - | -
Copper transport via ABC system | ATP [cytosol] + Cu2+ [extracellular space] + H2O [cytosol] => ADP [cytosol] + Cu2+ [cytosol] + H+ [cytosol] + phosphate [cytosol] | several | 3.6.3.4 | IC1_RS06285 or IC1_RS24975 | -
Copper export via ATPase | ATP [cytosol] + Cu2+ [cytosol] + H2O [cytosol] => ADP [cytosol] + Cu2+ [extracellular space] + H+ [cytosol] + phosphate [cytosol] | several | 3.6.3, 3.6.3.4 | IC1_RS06285 or IC1_RS24975 | -
glucose/mannose:H+ permease | D-Glutamate [extracellular space] + H+ [cytosol] + D-Mannose [cytosol] <=> D-Glutamate [cytosol] + H+ [extracellular space] + D-Mannose [extracellular space] | several | - | IC1_RS22090 | -
D-mannose transport via PEP:Pyr PTS | D-Mannose [extracellular space] + Phosphoenolpyruvate [cytosol] => D-Mannose 6-phosphate [cytosol] + Pyruvate [cytosol] | several | - | unknown genes and IC1_RS04440 | -
D-mannose transport in via proton symport reversible | H+ [extracellular space] + D-Mannose [extracellular space] <=> H+ [cytosol] + D-Mannose [cytosol] | several | - | IC1_RS22090 | -
magnesium transport via ABC system | ATP [cytosol] + H2O [cytosol] + magnesium [extracellular space] => ADP [cytosol] + H+ [cytosol] + magnesium [cytosol] + phosphate [cytosol] | several | 3.6.3.2 | - | -
magnesium transport in/out via permease (no H+) | magnesium [cytosol] <=> magnesium [extracellular space] | several | - | (WP_000734825.1 or WP_000964950.1 or WP_000932389.1 or WP_000388934.1) or (IC1_RS09115 or WP_002026281.1 or IC1_RS04250 or IC1_RS20045) | -
D-ribose transport out via ABC system | ATP [cytosol] + H2O [cytosol] + D-ribose [cytosol] => ADP [cytosol] + H+ [cytosol] + phosphate [cytosol] + D-ribose [extracellular space] | several | - | IC1_RS27295 and IC1_RS27310 and IC1_RS27300 and IC1_RS27305 | -
D-ribose transport via ABC system | ATP [cytosol] + H2O [cytosol] + D-ribose [extracellular space] => ADP [cytosol] + H+ [cytosol] + phosphate [cytosol] + D-ribose [cytosol] | several | 3.6.3.17 | IC1_RS27300 and IC1_RS27305 and IC1_RS27295 and IC1_RS27310 | -

Subsystem: Transport, extracellular